blankName (saracardoso/Metabolic_Models): Phenylalanine, tyrosine and tryptophan biosynthesis
Organism: Homo sapiens
106 reactions and 109 genes.

reaction | equation | compartment | EC | gene rule | PMID
MAR03940 | O2 + phenylalanine + tetrahydrobiopterin -> dihydrobiopterin + H2O + tyrosine | cytosol | 1.14.16.1 | PAH | 3298976, 4074362
MAR06728 | O2 + tetrahydrobiopterin + tyrosine -> dihydrobiopterin + H2O + L-dopa | cytosol | 1.14.16.2 | TH | - Closed in the default model.
MAR06730 | L-dopa + SAM -> 3-O-methyldopa + H+ + SAH | cytosol | 2.1.1.6 | COMT or LRRC51 or TOMT | 12075857
MAR06731 | H+ + L-dopa -> CO2 + dopamine | cytosol | 4.1.1.28 | DDC | -
MAR06738 | H2O + salsolinol-1-carboxylate <-> dopamine + pyruvate | cytosol | - | - | 10556560, 10556560, 8891914, 8891914, 8891914, 10556560
MAR06741 | ascorbate + dopamine + O2 -> dehydroascorbic acid + H2O + noradrenaline | cytosol | 1.14.17.1 | DBH | -
MAR06742 | 4,6,7-trihydroxy-1,2,3,4-tetrahydroisoquinoline + H2O <-> formaldehyde + noradrenaline | cytosol | - | - | 8891913
MAR06743 | noradrenaline + SAM -> adrenaline + H+ + SAH | cytosol | 2.1.1.28 | PNMT | - Closed in the default model.
MAR06745 | adrenaline + H2O + O2 -> 3,4-dihydroxymandelaldehyde + H2O2 + methylamine | cytosol | 1.4.3.4 | MAOB or MAOA | -
MAR06753 | 3,4-dihydroxymandelaldehyde + H2O + NAD+ -> 3,4-dihydroxymandelate + 2 H+ + NADH | cytosol | 1.2.1.5 | ALDH3B1 or ALDH3A1 or ALDH3B2 or ALDH1A3 | 10424772, 11958479, 3466164 Closed in the default model.
MAR06755 | 3,4-dihydroxymandelate + SAM <-> H+ + SAH + vanillylmandelate | cytosol | 2.1.1.6 | COMT or LRRC51 or TOMT | -
MAR06754 | 3,4-dihydroxymandelaldehyde + H2O + NADP+ -> 3,4-dihydroxymandelate + 2 H+ + NADPH | cytosol | 1.2.1.5 | ALDH3B1 or ALDH3A1 or ALDH3B2 or ALDH1A3 | 11790142, 12604221
MAR06756 | 3,4-dihydroxymandelaldehyde + H+ + NADH <-> 3,4-dihydroxyphenylethyleneglycol + NAD+ | cytosol | 1.1.1.1 | ADHFE1 or ADH6 or ADH1A or ADH7 or ADH1B or ADH5 or ADH4 or ADH1C | -
MAR06746 | adrenaline + SAM -> H+ + L-metanephrine + SAH | cytosol | 2.1.1.6 | COMT or LRRC51 or TOMT | -
MAR06747 | H2O + L-metanephrine + O2 -> 3-methoxy-4-hydroxyphenylglycolaldehyde + H2O2 + methylamine | cytosol | 1.4.3.4 | MAOB or MAOA | - Closed in the default model.
MAR06748 | 3-methoxy-4-hydroxyphenylglycolaldehyde + H2O + NAD+ -> 2 H+ + NADH + vanillylmandelate | cytosol | 1.2.1.5 | ALDH3B1 or ALDH3A1 or ALDH3B2 or ALDH1A3 | 17379813, 18621017 Closed in the default model.
MAR06749 | 3-methoxy-4-hydroxyphenylglycolaldehyde + H2O + NADP+ -> 2 H+ + NADPH + vanillylmandelate | cytosol | 1.2.1.5 | ALDH3B1 or ALDH3A1 or ALDH3B2 or ALDH1A3 | 17379813, 18621017 Closed in the default model.
MAR06750 | noradrenaline + SAM -> H+ + normetanephrine + SAH | cytosol | 2.1.1.6 | COMT or LRRC51 or TOMT | -
MAR06751 | H2O + normetanephrine + O2 -> 3-methoxy-4-hydroxyphenylglycolaldehyde + H+ + H2O2 + NH3 | cytosol | 1.4.3.4 | MAOB or MAOA | - Closed in the default model.
MAR06752 | H2O + noradrenaline + O2 -> 3,4-dihydroxymandelaldehyde + H+ + H2O2 + NH3 | cytosol | 1.4.3.4 | MAOB or MAOA | -
MAR06758 | dopamine + H2O + O2 -> 3,4-dihydroxyphenylacetaldehyde + H+ + H2O2 + NH3 | cytosol | 1.4.3.4, 1.4.3.6, 1.4.3.21, 1.4.3.22 | AOC1 or MAOB or AOC3 or AOC2 or MAOA | -
MAR06760 | 3,4-dihydroxyphenylacetaldehyde + H2O + NAD+ -> 3,4-dihydroxyphenylacetate + 2 H+ + NADH | cytosol | 1.2.1.5 | ALDH3B1 or ALDH3A1 or ALDH3B2 or ALDH1A3 | - Closed in the default model.
MAR06762 | 3,4-dihydroxyphenylacetate + SAM -> H+ + homovanillate + SAH | cytosol | 2.1.1.6 | COMT or LRRC51 or TOMT | -
MAR06761 | 3,4-dihydroxyphenylacetaldehyde + H2O + NADP+ -> 3,4-dihydroxyphenylacetate + 2 H+ + NADPH | cytosol | 1.2.1.5 | ALDH3B1 or ALDH3A1 or ALDH3B2 or ALDH1A3 | - Closed in the default model.
MAR06763 | dopamine + SAM -> 3-methoxytyramine + H+ + SAH | cytosol | 2.1.1.6 | COMT or LRRC51 or TOMT | -
MAR06764 | 3-methoxytyramine + H2O + O2 -> 3-methoxy-4-hydroxyphenylacetaldehyde + H+ + H2O2 + NH3 | cytosol | 1.4.3.4 | MAOB or MAOA | - Closed in the default model.
MAR06766 | 3-methoxy-4-hydroxyphenylacetaldehyde + H2O + NAD+ -> 2 H+ + homovanillate + NADH | cytosol | 1.2.1.5 | ALDH3B1 or ALDH3A1 or ALDH3B2 or ALDH1A3 | 17379813, 18621017 Closed in the default model.
MAR06767 | 3-methoxy-4-hydroxyphenylacetaldehyde + H2O + NADP+ -> 2 H+ + homovanillate + NADPH | cytosol | 1.2.1.5 | ALDH3B1 or ALDH3A1 or ALDH3B2 or ALDH1A3 | 1898068 Closed in the default model.
MAR06765 | 3-methoxytyramine + acetaldehyde <-> H2O + N-methylsalsolinol | cytosol | - | - | 8891913, 10556560, 8891913, 8891913, 10556560, 10556560
MAR06808 | dopamine + H2O2 -> dopamine-O-quinone + 2 H2O | cytosol | 1.11.1.7 | PRDX6 or EPX or PXDN or PXDNL or LPO | 9164836 Closed in the default model.
MAR06811 | 5-S-glutathionyl-dopamine <-> dopamine-O-quinone + GSH | cytosol | 2.5.1.18 | MGST1 or GSTO2 or GSTP1 or MGST2 or GSTT2 or GSTZ1 or GSTT2B or GSTM1 or GSTM5 or GSTM3 or MGST3 or GSTO1 or HPGDS or GSTM4 or GSTA4 or GSTA3 or GSTA5 or GSTK1 or GSTM2 or GSTA1 or GSTA2 | 9164836, 10903891
MAR06813 | dopamine-O-quinone + H2O2 -> dopaminochrome + H+ + 2 H2O | cytosol | 1.11.1.7, 1.11.1.8, 1.11.2.2 | MPO or TPO or PRDX6 or EPX or LPO | -
MAR06817 | dopaminochrome + H+ + NADPH -> leukoaminochrome + NADP+ | cytosol | 1.6.5.5 | CRYZ | 9164836 Closed in the default model.
MAR06883 | 5-S-glutathionyl-L-dopa <-> GSH + L-dopaquinone | cytosol | 2.5.1.18 | MGST1 or GSTO2 or GSTP1 or MGST2 or GSTT2 or GSTZ1 or GSTT2B or GSTM1 or GSTM5 or GSTM3 or MGST3 or GSTO1 or HPGDS or GSTM4 or GSTA4 or GSTA3 or GSTA5 or GSTK1 or GSTM2 or GSTA1 or GSTA2 | 10903891, 10903891, 10903891, 10903891
MAR06876 | 2-carboxy-2,3-dihydro-5,6-dihydroxyindole + L-dopaquinone -> L-dopa + L-dopachrome | cytosol | - | - | 11744399 Closed in the default model.
MAR06888 | L-dopachrome -> 5,6-dihydroxyindole-2-carboxylate | cytosol | 5.3.3.12 | DCT | - Closed in the default model.
MAR06729 | 2 H+ + O2 + tyrosine -> H2O + L-dopa | cytosol | 1.14.18.1 | TYR | - Closed in the default model.
MAR06768 | AKG + tyrosine -> 4-hydroxyphenylpyruvate + glutamate | cytosol | 2.6.1.1, 2.6.1.5, 2.6.1.57 | GOT1 or GOT2 or TAT | 15865, 3207426, 4396841, 7719646, 7999802
MAR06772 | 4-hydroxyphenylpyruvate + O2 -> CO2 + homogentisate | cytosol | 1.13.11.27 | HPD | 2014797, 3037254, 4627454 Closed in the default model.
MAR06774 | homogentisate + O2 -> 4-maleylacetoacetate + H+ | cytosol | 1.13.11.5 | HGD | 7705358, 9244427
MAR06776 | 4-maleylacetoacetate -> fumarylacetoacetate | cytosol | 5.2.1.2 | GSTZ1 | -
MAR06778 | fumarylacetoacetate + H2O -> acetoacetate + fumarate + H+ | cytosol | 3.7.1.2 | FAH | 8364576
MAR06782 | 4-hydroxyphenylpyruvate + H+ + NADH -> 4-hydroxyphenyllactate + NAD+ | cytosol | 1.1.1.222, 1.1.1.237 | - | -
MAR06783 | 4-hydroxyphenyllactate -> 4-coumarate + H2O | cytosol | - | - | - Closed in the default model.
MAR06784 | 4-coumarate + ATP + CoA -> 4-coumaroyl-CoA + AMP + PPi | cytosol | 6.2.1.12 | - | -
MAR06785 | 4-coumaroyl-CoA + CoA + H2O + NAD+ -> 4-hydroxybenzoyl-CoA + acetyl-CoA + H+ + NADH | cytosol | - | - | -
MAR06786 | 4-hydroxybenzoyl-CoA + H2O -> 4-hydroxybenzoate + CoA + H+ | cytosol | 3.1.2.23 | - | -
MAR04222 | 4-hydroxy-2-quinolinecarboxylic acid + glutamate + H2O <-> AKG + kynurenine | cytosol | 2.6.1.7 | AADAT or KYAT3 or KYAT1 | 10756023, 10756023
MAR04244 | 3-hydroxy-L-kynurenine + AKG -> 4-(2-amino-3-hydroxyphenyl)-2,4-dioxobutanoate + glutamate | cytosol | 2.6.1.7 | AADAT or KYAT3 or KYAT1 | 1017797 Closed in the default model.
MAR04245 | 4-(2-amino-3-hydroxyphenyl)-2,4-dioxobutanoate -> H2O + xanthurenate | cytosol | - | - | 18124509, 6027578 Closed in the default model.
MAR04246 | 3-hydroxy-L-kynurenine + AKG <-> glutamate + H2O + xanthurenate | cytosol | 2.6.1.7 | AADAT or KYAT3 or KYAT1 | 10559215, 8908429
MAR06725 | AKG + phenylalanine <-> glutamate + phenylpyruvate | cytosol | 2.6.1.1, 2.6.1.5, 2.6.1.57 | GOT1 or GOT2 or TAT | -
MAR06726 | O2 + phenylpyruvate -> 2-hydroxyphenylacetate + CO2 | cytosol | 1.13.11.27 | HPD | -
MAR04224 | H2O + kynurenine -> alanine + anthranilate + H+ | cytosol | 3.7.1.3 | KYNU | 12850267, 2243296, 2732805, 377059, 501446, 6027578, 6466295 Closed in the default model.
MAR06720 | 2 H+ + kynurenine + UDP-glucuronate -> 3-hydroxykynurenine-O-beta-D-glucoside + UDP | cytosol | - | - | -
MAR06721 | 3-hydroxykynurenine-O-beta-D-glucoside + NADH -> 4-(2-amino-3-hydroxyphenyl)-4-oxobutanoic acid-O-glucoside + NAD+ + NH3 | cytosol | 3.5.4.- | - | 10409626
MAR06770 | H2O + O2 + tyrosine -> 4-hydroxyphenylpyruvate + H+ + H2O2 + NH3 | cytosol | 1.4.3.2 | IL4I1 | 15865, 3207426, 4396841, 7719646, 7999802
MAR06787 | H+ + tyrosine -> CO2 + tyramine | cytosol | 4.1.1.28 | DDC | -
MAR06789 | H2O + O2 + tyramine -> 4-hydroxyphenylacetaldehyde + H+ + H2O2 + NH3 | cytosol | 1.4.3.4, 1.4.3.21 | AOC1 or MAOB or AOC3 or AOC2 or MAOA | -
MAR06790 | 4-hydroxyphenylacetaldehyde + H2O + NAD+ -> 4-hydroxyphenylacetate + 2 H+ + NADH | cytosol | 1.2.1.5 | ALDH3B1 or ALDH3A1 or ALDH3B2 or ALDH1A3 | - Closed in the default model.
MAR06791 | 4-hydroxyphenylacetaldehyde + H2O + NADP+ -> 4-hydroxyphenylacetate + 2 H+ + NADPH | cytosol | 1.2.1.5 | ALDH3B1 or ALDH3A1 or ALDH3B2 or ALDH1A3 | -
MAR06874 | O2 + tyrosine -> H2O + L-dopaquinone | cytosol | 1.14.18.1 | TYR | - Closed in the default model.
MAR04214 | O2 + tryptophan -> L-formylkynurenine | cytosol | 1.13.11.11, 1.13.11.52 | IDO1 or TDO2 or IDO2 | 10564724, 446865, 7514170
MAR04216 | H2O + L-formylkynurenine -> formate + H+ + kynurenine | cytosol | 3.5.1.49, 3.5.1.9 | AFMID | -
MAR04218 | H2O + L-formylkynurenine -> alanine + formylanthranilate + H+ | cytosol | 3.7.1.3 | KYNU | 11354681, 162555, 17334708, 1772066
MAR04219 | formylanthranilate + H2O -> anthranilate + formate + H+ | cytosol | 3.5.1.9 | AFMID | 4140137, 4190298
MAR04220 | 3-hydroxy-L-kynurenine + H2O + NADP+ -> H+ + kynurenine + NADPH + O2 | cytosol | 1.14.13.9 | KMO | - Closed in the default model.
MAR04225 | 3-hydroxy-L-kynurenine + H2O -> 3-hydroxyanthranilate + alanine | cytosol | 3.7.1.3 | KYNU | -
MAR04231 | 2-amino-3-carboxymuconate semialdehyde + H+ -> 2-aminomuconate semialdehyde + CO2 | cytosol | 4.1.1.45 | ACMSD | 12140278
MAR04232 | 2-aminomuconate semialdehyde <-> H+ + H2O + picolinic acid | cytosol | - | - | 9291104
MAR04233 | 2-aminomuconate semialdehyde + H2O + NAD+ -> 2-aminomuconate + 2 H+ + NADH | cytosol | 1.2.1.32 | - | - Closed in the default model.
MAR04235 | 2-aminomuconate + H2O + NADPH -> 2-oxoadipate + NADP+ + NH3 | cytosol | 1.5.1.- | - | - Closed in the default model.
MAR04242 | glutaryl-CoA + H+ + ubiquinone -> CO2 + crotonyl-CoA + ubiquinol | mitochondria | 1.3.8.6 | GCDH | 3081514
MAR04243 | FAD + glutaryl-CoA + H+ -> CO2 + crotonyl-CoA + FADH2 | mitochondria | 1.3.8.6 | GCDH | -
MAR06707 | H+ + tryptophan -> CO2 + tryptamine | cytosol | 4.1.1.28 | DDC | -
MAR06713 | H2O + O2 + tryptamine -> H+ + H2O2 + indole-3-acetaldehyde + NH3 | cytosol | 1.4.3.4, 1.4.3.22 | AOC1 or MAOB or MAOA | -
MAR06714 | H2O + indole-3-acetaldehyde + NAD+ -> 2 H+ + indoleacetate + NADH | cytosol | 1.2.1.3 | ALDH3A2 or ALDH2 or ALDH1B1 or ALDH9A1 or ALDH7A1 | -
MAR06716 | 5-hydroxy-L-tryptophan + O2 -> 5-hydroxy-N-formylkynurenine | cytosol | 1.13.11.52 | IDO1 or IDO2 | -
MAR06717 | 5-hydroxy-N-formylkynurenine + H2O -> 5-hydroxykynurenine + formate + H+ | cytosol | 3.5.1.9 | AFMID | -
MAR06718 | 5-hydroxykynurenine + H+ -> 5-hydroxykynurenamine + CO2 | cytosol | 4.1.1.28 | DDC | -
MAR06719 | 5-hydroxykynurenamine + O2 -> 4,6-dihydroxyquinoline + H+ + H2O2 + NH3 | cytosol | 1.4.3.4 | MAOB or MAOA | -
MAR06734 | H2O + salsolinol -> acetaldehyde + dopamine | cytosol | - | - | 8891913, 10556560, 8891913, 10556560, 8891913, 10556560 Closed in the default model.
MAR06736 | salsolinol + SAM -> H+ + N-methylsalsolinol + SAH | cytosol | 2.1.1.6 | COMT or LRRC51 or TOMT | 10556560, 8891913, 10556560, 8891913, 10556560, 8891913, 10556560, 8891913
MAR06740 | salsolinol-1-carboxylate -> 1,2-dehydrosalsolinol + CO2 + 2 H+ | cytosol | 4.1.1.28 | DDC | 10556560, 8891913, 10556560, 8891913, 10556560, 8891913, 10556560, 8891913
MAR06807 | 6,7-dihydroxy-1,2,3,4-tetrahydroisoquinoline + H2O -> dopamine + formaldehyde | cytosol | - | - | 8891913 Closed in the default model.
MAR06849 | 3,5-diiodo-L-thyronine + NADPH <-> 3-monoiodo-L-thyronine + iodide + NADP+ | endoplasmic reticulum | 1.97.1.10 | DIO2 or DIO1 | -
MAR06841 | 3,5-diiodo-L-thyronine + iodide + NADP+ <-> NADPH + triiodothyronine | endoplasmic reticulum | 1.97.1.10 | DIO2 or DIO1 | -
MAR06875 | 2-carboxy-2,3-dihydro-5,6-dihydroxyindole + H+ -> L-dopaquinone | cytosol | - | - | 11744399 Closed in the default model.
MAR06877 | 5-S-cysteinyldopa -> cysteine + L-dopaquinone | cytosol | - | - | 8931873, 8819121, 8819121, 8931873, 8819121, 8931873 Closed in the default model.
MAR07628 | O2 + phenylalanine -> 2-phenylacetamide + CO2 + H2O | cytosol | 1.11.1.7 | PRDX6 or EPX or PXDN or PXDNL or LPO | -
MAR07756 | 2-phenylacetamide + H2O -> H+ + NH3 + phenylacetate | cytosol | 3.5.1.4 | FAAH2 | -
MAR08794 | ATP + CoA + phenylacetate -> AMP + phenylacetyl-CoA + PPi | cytosol | - | - | -
MAR08795 | glutamine + phenylacetyl-CoA -> CoA + phenylacetylglutamine | cytosol | - | - | -
MAR08796 | glycine + phenylacetyl-CoA -> CoA + H+ + phenylacetylglycine | cytosol | 2.3.1.13 | GLYAT | - Closed in the default model.
MAR08539 | O2 + phenylalanine + tetrahydrobiopterin -> 4alpha-hydroxytetrahydrobiopterin + tyrosine | cytosol | 1.14.16.1 | PAH | -
MAR06826 | 3,3-diiodo-L-thyronine + iodide + NADP+ -> NADPH + triiodothyronine | cytosol | 1.97.1.10, 1.97.1.11 | DIO3 or DIO2 or DIO1 | - Closed in the default model.
MAR06854 | iodide + NADP+ + triiodothyronine <-> NADPH + thyroxine | cytosol | 1.97.1.10 | DIO2 or DIO1 | -
MAR06829 | 3,3-diiodo-L-thyronine + PAPS -> 3,3-diiodo-L-thyronine-4-O-sulfate + H+ + PAP | cytosol | 2.8.2.- | NDST1 or UST or CHST10 or CHST8 or SULT4A1 or CHST5 or HS6ST1 or NDST4 or CHST4 or CHST7 or HS2ST1 or CHST9 or GAL3ST2 or NDST3 or NDST2 or HS6ST2 or SULT1B1 or CHST2 or GAL3ST3 or CHST6 or HS6ST3 or GAL3ST4 or SULT1C4 or SULT1C2 | 10199779, 9463486, 8767510, 11397879, 12039030 Closed in the default model.
MAR06831 | 3,3-diiodo-L-thyronine-4-O-sulfate + H2O -> 3,3-diiodo-L-thyronine + H+ + sulfate | cytosol | 3.1.6.2 | STS | 8767510, 2765556, 7263841, 11861502, 3988241 Closed in the default model.
MAR06834 | 3,3-diiodo-L-thyronine + iodide + NADP+ -> NADPH + reverse triiodthyronine | cytosol | 1.97.1.10 | DIO2 or DIO1 | - Closed in the default model.
MAR06838 | PAPS + reverse triiodthyronine -> 3,5,3-triiodothyronine-4-sulfate + H+ + PAP | cytosol | 2.8.2.- | SULT1B1 or SULT1C2 | 10199779, 9463486, 8767510, 11397879, 12039030 Closed in the default model.
MAR06839 | 3,5,3-triiodothyronine-4-sulfate + H2O -> H+ + reverse triiodthyronine + sulfate | cytosol | 3.1.6.2 | STS | 3988241, 8767510, 2765556, 7263841, 11861502 Closed in the default model.
MAR06844 | 3,5-diiodo-L-thyronine + PAPS -> 3,5-diiodo-L-thyronine-4-O-sulfate + H+ + PAP | cytosol | 2.8.2.- | SULT1B1 or SULT1C2 | 10199779, 9463486, 8767510, 11397879, 12039030 Closed in the default model.
MAR06845 | 3,5-diiodo-L-thyronine-4-O-sulfate + H2O -> 3,5-diiodo-L-thyronine + H+ + sulfate | cytosol | 3.1.6.2 | STS | 3988241, 8767510, 2765556, 7263841, 11861502 Closed in the default model.
MAR06850 | 3-monoiodo-L-thyronine + PAPS -> 3-monoiodo-L-thyronine-4-O-sulfate + H+ + PAP | cytosol | 2.8.2.- | SULT1B1 or SULT1C2 | 10199779, 9463486, 8767510, 11397879, 12039030 Closed in the default model.
MAR06851 | 3-monoiodo-L-thyronine-4-O-sulfate + H2O -> 3-monoiodo-L-thyronine + H+ + sulfate | cytosol | 3.1.6.2 | STS | 3988241, 8767510, 2765556, 7263841, 11861502 Closed in the default model.